Glutamate metabolism in Campylobacter jejuni subsp jejuni 04197
Subsystem of AGORA2 Campylobacter jejuni subsp jejuni 04197, a genome-scale metabolic model of Campylobacter jejuni subsp jejuni 04197, version 2.01. It holds 10 reactions and 12 genes.

1. D-Glutamate hydro-lyase (cyclizing) (GLUHL)
   D-Glutamate <-> 5-Oxo-D-proline + H2O  (cytosol)
   Genes: CJMHH4_RS00880

2. glutamate racemase (GLUR), EC 5.1.1.3
   D-Glutamate <-> L-glutamate  (cytosol)
   Genes: 1111075.3.25.peg

3. L-Alanine Transaminase (ALATA_L), EC 2.6.1.2
   2-Oxoglutarate + L-alanine <-> L-glutamate + Pyruvate  (cytosol)

4. ATP:L-glutamate 1-phosphotransferase (G1PT)
   ATP + L-glutamate + H+ <-> ADP + L-Glutamyl 1-phosphate  (cytosol)
   Genes: WP_002855324.1 or CJMHH4_RS06335

5. Glutamine Synthetase (GLNS), EC 6.3.1.2
   ATP + L-glutamate + Ammonium -> ADP + L-glutamine + H+ + phosphate  (cytosol)
   Genes: 1111075.3.923_18.peg

6. L-Glutamate:NADP+ oxidoreductase (transaminating) (GLUOX), EC 1.4.1.13
   2 L-glutamate + NADP+ <-> 2-Oxoglutarate + L-glutamine + H+ + NADPH  (cytosol)
   Genes: CJMHH4_RS03440 and CJMHH4_RS03445

7. glutamate synthase (NADH2) (GLUSx), EC 1.4.1.13
   2-Oxoglutarate + L-glutamine + H+ + NADH -> 2 L-glutamate + NAD+  (cytosol)
   Genes: 1111075.3.666_1.peg or 1111075.3.667_2.peg

8. Glutamate Decarboxylase (GLUDC), EC 4.1.1.15
   L-glutamate + H+ -> 4-Aminobutanoate + CO2  (cytosol)
   Genes: WP_010891885.1 or CJMHH4_RS05280

9. 1-pyrroline-5-carboxylate dehydrogenase (P5CD), EC 1.5.1.12
   1-Pyrroline-5-carboxylate + 2 H2O + NAD+ -> L-glutamate + H+ + NADH  (cytosol)
   Genes: CJMHH4_RS08790

10. 1-pyrroline-5-carboxylate dehydrogenase (PUTA3), EC 1.5.1.12
   L-Glutamate 5-semialdehyde + H2O + NAD+ -> L-glutamate + 2 H+ + NADH  (cytosol)
   Genes: CJMHH4_RS08790